Path2Models BMID000000140763: Nicotinate and nicotinamide metabolism
Organism: Salinispora arenicola (strain CNS-205)
37 reactions and 33 genes.
The model assigns no subsystems; reactions are grouped by the KEGG pathway of their KEGG reaction, so a group may be only a fragment of its pathway. Arrows are two-way because the pipeline did not curate directions.

1. 6-oxo-1,4,5,6-tetrahydronicotinate amidohydrolase (MNXR8773_i), EC 3.5.2.18
   2 H2O + 1,4,5,6-tetrahydro-6-oxonicotinate <=> NH4(+) + 2-formylglutarate(2-)  (intracellular)
   Genes: Sare_0577

2. Nicotinamide amidohydrolase (MNXR3835_i), EC 3.5.1.19
   H2O + nicotinamide <=> NH4(+) + nicotinate  (intracellular)
   Genes: Sare_0985 or MetaCyc_GH66_878_MONOMER or MetaCyc_GH66_3941_MONOMER

3. Nicotinate D-ribonucleoside:orthophosphate ribosyltransferase (MNXR3856_i), EC 2.4.2.1
   H(+) + nicotinate + alpha-D-ribose 1-phosphate(2-) <=> beta-D-ribosylnicotinate + phosphate  (intracellular)
   Genes: Sare_0231

4. Nicotinate D-ribonucleotide phosphohydrolase (MNXR3870_i), EC 3.1.3.5
   nicotinate beta-D-ribonucleotide + H2O <=> beta-D-ribosylnicotinate + phosphate  (intracellular)
   Genes: Sare_0268

5. Nicotinate D-ribonucleotide:diphosphate phosphoribosyltransferase (MNXR55749_i), EC 2.4.2.11
   H(+) + nicotinate + 5-phosphoribosyl diphosphate <=> diphosphate(3-) + nicotinate beta-D-ribonucleotide  (intracellular)
   Genes: Sare_0986 or Sare_2646 or MetaCyc_GH66_1003_MONOMER or MetaCyc_GH66_2679_MONOMER

6. Deamino-NAD+ nucleotidohydrolase (MNXR1659_i), EC 3.6.1.22, 3.6.1.9
   H2O + deamido-NAD(2-) <=> 2 H(+) + AMP + nicotinate beta-D-ribonucleotide  (intracellular)
   Genes: Sare_0205 or Sare_4126

7. Nicotinate-nucleotide:pyrophosphate phosphoribosyltransferase (carboxylating) (MNXR55770_i), EC 2.4.2.19
   2 H(+) + 5-phosphoribosyl diphosphate + quinolinate(2-) <=> diphosphate(3-) + CO(2) + nicotinate beta-D-ribonucleotide  (intracellular)
   Genes: Sare_4714 or MetaCyc_GH66_4770_MONOMER

8. ATP:nicotinamide-nucleotide adenylyltransferase (MNXR3836_i), EC 2.7.7.1, 2.7.7.18
   H(+) + nicotinate beta-D-ribonucleotide + ATP <=> diphosphate(3-) + deamido-NAD(2-)  (intracellular)
   Genes: Sare_3854 or MetaCyc_GH66_3895_MONOMER

9. Deamido-NAD+:L-glutamine amido-ligase (AMP-forming) (MNXR33034_i), EC 6.3.1.5, 6.3.5.1
   H2O + ATP + deamido-NAD(2-) + L-glutamine zwitterion <=> H(+) + diphosphate(3-) + AMP + NAD(+) + L-glutamate  (intracellular)
   Genes: Sare_3585 or MetaCyc_GH66_3622_MONOMER

10. NAD+ phosphohydrolase (MNXR3745_i), EC 3.6.1.22, 3.6.1.9, 6.5.1.2
   H2O + NAD(+) <=> 2 H(+) + AMP + beta-nicotinamide D-ribonucleotide  (intracellular)
   Genes: Sare_0205 or Sare_4126 or MetaCyc_GH66_3500_MONOMER

11. ATP:nicotinamide-nucleotide adenylyltransferase (MNXR3827_i), EC 2.7.7.1, 2.7.7.18
   H(+) + ATP + beta-nicotinamide D-ribonucleotide <=> diphosphate(3-) + NAD(+)  (intracellular)
   Genes: Sare_3854

12. ATP:NAD+ 2'-phosphotransferase (MNXR3759_i), EC 2.7.1.23
   H(+) + NADP(+) + ADP <=> ATP + NAD(+)  (intracellular)
   Genes: Sare_1700 or Sare_1903 or MetaCyc_GH66_1728_MONOMER or MetaCyc_GH66_1934_MONOMER

13. L-aspartate:NAD+ oxidoreductase (deaminating) (MNXR55081_i), EC 1.4.1.21
   H(+) + H(+) + NADH(2-) + Iminoaspartate <=> L-aspartate(1-) + NAD(+)  (intracellular)
   Genes: Sare_4715

14. L-aspartate:oxygen oxidoreductase (MNXR55085_i), EC 1.4.3.16
   H(+) + hydrogen peroxide + Iminoaspartate <=> dioxygen + L-aspartate(1-)  (intracellular)
   Genes: Sare_4715 or MetaCyc_GH66_4771_MONOMER

15. L-aspartate:NADP+ oxidoreductase (deaminating) (MNXR60407_i), EC 1.4.1.21
   H(+) + H(+) + Iminoaspartate + NADPH <=> L-aspartate(1-) + NADP(+)  (intracellular)
   Genes: Sare_4715

16. NADPH:NAD+ oxidoreductase (MNXR3771_i), EC 1.6.1.1, 1.6.1.2
   NADPH + NAD(+) <=> NADH(2-) + NADP(+)  (intracellular)
   Genes: Sare_1700 or Sare_1903 or MetaCyc_GH66_1068_MONOMER

17. 6-hydroxy-3-succinoylpyridine hydrolase (MNXR61159_i), EC 1.14.13.163, 3.7.1.-
   2 H(+) + 2 NADH(2-) + dioxygen + 4-(6-hydroxypyridin-3-yl)-4-oxobutanoate <=> 4-oxobutanoate + H2O + 2 NAD(+) + pyridine-2,5-diol  (intracellular)

18. 2,5-dihydroxypyridine:oxygen 5,6-oxidoreductase (MNXR4551_i), EC 1.13.11.9
   H(+) + N-formylmaleamate <=> dioxygen + pyridine-2,5-diol  (intracellular)

19. 4-methylaminobutyrate oxidase (demethylating) (MNXR61354_i), EC 1.5.3.19
   H2O + dioxygen + 4-(methylamino)butyrate <=> 4-aminobutanoate + hydrogen peroxide + formaldehyde  (intracellular)

20. 4-methylaminobutanoate methylamidohydrolase (MNXR61353_i), EC 1.5.3.21
   H2O + dioxygen + 4-(methylamino)butyrate <=> 4-oxobutanoate + hydrogen peroxide + methylammonium  (intracellular)

21. 2,6-dihydroxypyridine,NADH:oxygen oxidoreductase (3-hydroxylating) (MNXR56765_i), EC 1.14.13.10
   H(+) + H2O + 6,3-dihydroxy-2-pyridinone + NAD(+) <=> H(+) + NADH(2-) + pyridine-2,6-diol + dioxygen  (intracellular)
   Genes: MetaCyc_GH66_999_MONOMER

22. 2,6-dihydroxypseudooxynicotinehydrolase (MNXR60430_i), EC 3.7.1.-, 3.7.1.19
   H2O + 2,6-dihydroxypseudooxynicotine <=> H(+) + pyridine-2,6-diol + 4-(methylamino)butyrate  (intracellular)

23. (R)-6-hydroxynicotine:oxygen oxidoreductase (MNXR7305_i), EC 1.5.3.6
   H2O + (R)-6-hydroxynicotinium + dioxygen <=> 6-hydroxypseudooxynicotine + hydrogen peroxide  (intracellular)
   Genes: MetaCyc_GH66_4588_MONOMER

24. 6-hydroxypseudooxynicotinemonooxygenase (MNXR60429_i), EC 1.14.18.-, 1.5.99.14
   AH2 + 2,6-dihydroxypseudooxynicotine <=> 6-hydroxypseudooxynicotine + H2O + an oxidized electron acceptor  (intracellular)
   Genes: MetaCyc_GH66_205_MONOMER

25. (S)-6-Hydroxynicotine:oxygen oxidoreductase (MNXR7304_i), EC 1.5.3.5
   (S)-6-hydroxynicotinium(1+) + H2O + dioxygen <=> 6-hydroxypseudooxynicotine + hydrogen peroxide  (intracellular)

26. deamido-NAD+:ammonia ligase (AMP-forming) (MNXR3769_i), EC 6.3.1.5, 6.3.5.1
   H(+) + diphosphate(3-) + AMP + NAD(+) <=> NH4(+) + ATP + deamido-NAD(2-)  (intracellular)
   Genes: Sare_3585 or MetaCyc_GH66_3622_MONOMER

27. Nicotinamide-D-ribonucleotide amidohydrolase (MNXR3828_i), EC 3.5.1.42
   H2O + beta-nicotinamide D-ribonucleotide <=> NH4(+) + nicotinate beta-D-ribonucleotide  (intracellular)
   Genes: MetaCyc_GH66_1379_MONOMER

28. maleamate amidohydrolase (MNXR3386_i), EC 3.5.1.107
   H2O + maleamate <=> maleate(2-) + NH4(+)  (intracellular)

29. Maleate cis-trans-isomerase (MNXR3385_i), EC 5.2.1.1
   fumarate(2-) <=> maleate(2-)  (intracellular)

30. NAD nucleosidase, mitochondrial (MNXR3760_i), EC 3.2.2.5, 3.2.2.6, 3.5.1.-
   H2O + NAD(+) <=> H(+) + nicotinamide + ADP-D-ribose  (intracellular)

31. N-Ribosylnicotinamide:orthophosphate ribosyltransferase (MNXR4360_i), EC 2.4.2.1
   H(+) + nicotinamide + alpha-D-ribose 1-phosphate(2-) <=> beta-nicotinamide D-riboside + phosphate  (intracellular)
   Genes: Sare_0231

32. Nicotinamide ribonucleotide phosphohydrolase (MNXR15016_i), EC 3.1.3.5
   H2O + beta-nicotinamide D-ribonucleotide <=> beta-nicotinamide D-riboside + phosphate  (intracellular)
   Genes: Sare_0268 or MetaCyc_GH66_277_MONOMER

33. Nicotinamide D-ribonucleotide phosphoribohydrolase (MNXR55768_i), EC 3.2.2.14
   H2O + beta-nicotinamide D-ribonucleotide <=> H(+) + nicotinamide + D-ribose 5-phosphate  (intracellular)

34. NADP+ 2'-phosphohydrolase (MNXR3767_i), EC 3.1.3.-
   H2O + NADP(+) <=> NAD(+) + phosphate  (intracellular)

35. 3,3'-bipyridine-2,2',5,5',6,6'-hexol:NADP+ 11-oxidoreductase (MNXR61383_i), EC 1.1.1.328
   3 H(+) + NADPH + Blue pigment <=> H(+) + NADP(+) + nicotine blue leuco form  (intracellular)

36. glycerone phosphate:iminosuccinate alkyltransferase (cyclizing) (MNXR55871_i), EC 2.5.1.72
   Iminoaspartate + glycerone phosphate <=> 2 H2O + quinolinate(2-) + phosphate  (intracellular)
   Genes: Sare_3538 or MetaCyc_GH66_3575_MONOMER

37. N-formylmaleamic acid amidohydrolase (MNXR3811_i), EC 3.5.1.106
   H2O + N-formylmaleamate <=> H(+) + formate + maleamate  (intracellular)